De Novo Triacylglycerol Biosynthesis TG(16:0/16:0/20:4(5Z,8Z,11Z,14Z)) (SMP0073885, PW074901)

Organism: Bos taurus
Category: Metabolic

Summary:
A triglyceride (TG, triacylglycerol, TAG, or triacylglyceride) is an ester derived from glycerol and three fatty acids. Triglycerides are the main constituents of body fat in humans and other animals, as well as vegetable fat. They are also present in the blood to enable the bidirectional transference of adipose fat and blood glucose from the liver, and are a major component of human skin oils (Wikipedia). De novo biosynthesis of triglycerides is also known as the phosphatidic acid pathway, and it is mainly associated with the liver and adipose tissue. All membrane-localized enzymes are coloured dark green in the image. First, dihydroxyacetone phosphate (or glycerone phosphate) from glycolysis is used by the cytosolic enzyme glycerol-3-phosphate dehydrogenase [NAD(+)] to synthesize sn-glycerol 3-phosphate. Second, the mitochondrial outer membrane enzyme glycerol-3-phosphate acyltransferase esterifies an acyl-group to the sn-1 position of sn-glycerol 3-phosphate to form 1-acyl-sn-glycerol 3-phosphate (lysophosphatidic acid or LPA). The next three steps are localized to the endoplasmic reticulum membrane. The enzyme 1-acyl-sn-glycerol-3-phosphate acyltransferase converts LPA into phosphatidic acid (1,2-diacyl-sn-glycerol 3-phosphate) by esterifying an acyl-group to the sn-2 position of the glycerol backbone. Next, magnesium-dependent phosphatidate phosphatase catalyzes the conversion of phosphatidic acid into diacylglycerol. Last, the enzyme diacylglycerol O-acyltransferase synthesizes triacylglycerol from diacylglycerol and a fatty acyl-CoA.

Reactions:
1. NADH + Dihydroxyacetone phosphate + Hydrogen Ion => NAD + Glycerol 3-phosphate; catalysed by Glycerol-3-phosphate dehydrogenase [NAD(+)], cytoplasmic (GPD1)
2. Palmityl-CoA + Glycerol 3-phosphate => Coenzyme A + LPA(16:0/0:0); catalysed by Dihydroxyacetone phosphate acyltransferase (GNPAT)
3. Transport: LPA(16:0/0:0) [Mitochondrial Outer Membrane] => LPA(16:0/0:0) [Endoplasmic Reticulum Membrane]
4. Palmityl-CoA + LPA(16:0/0:0) => Coenzyme A + PA(16:0/16:0); catalysed by 1-acyl-sn-glycerol-3-phosphate acyltransferase alpha (AGPAT1)
5. Water + PA(16:0/16:0) => DG(16:0/16:0/0:0) + Phosphate; catalysed by Lipin 1 (LPIN1)
6. Arachidonyl-CoA + DG(16:0/16:0/0:0) => Coenzyme A + TG(16:0/16:0/20:4(5Z,8Z,11Z,14Z))[iso3]; catalysed by Diacylglycerol O-acyltransferase 1 (DGAT1)

Linked pathways:
Glycolysis via Dihydroxyacetone phosphate

Proteins:
Glycerol-3-phosphate dehydrogenase [NAD(+)], cytoplasmic (GPD1, Q5EA88); Dihydroxyacetone phosphate acyltransferase (GNPAT, A4IF87); Lipin 1 (LPIN1, E1BPE8); Diacylglycerol O-acyltransferase 1 (DGAT1, Q8MK44); 1-acyl-sn-glycerol-3-phosphate acyltransferase alpha (AGPAT1, Q95JH2)

Metabolites:
Arachidonyl-CoA; Coenzyme A; DG(16:0/16:0/0:0); Dihydroxyacetone phosphate; Glycerol 3-phosphate; Hydrogen Ion; LPA(16:0/0:0); NAD; NADH; PA(16:0/16:0); Palmityl-CoA; Phosphate; TG(16:0/16:0/20:4(5Z,8Z,11Z,14Z))[iso3]; Water